backUp (SysBioChalmers/LiverCellMetabolismSimulation): Nucleotide metabolism
Organism: Homo sapiens
124 reactions and 156 genes.

1. HMR_3965, EC 3.6.1.23
   dUDP + H2O -> dUMP + Pi  (cytosol)
   Genes: DUT

2. HMR_3968, EC 2.7.4.9
   ADP + dUDP <-> ATP + dUMP  (cytosol)
   Genes: DTYMK

3. Nucleoside-Triphosphate Diphosphatase (HMR_3966), EC 3.6.1.19
   ATP + H2O -> AMP + PPi  (mitochondrion)
   Genes: ITPA

4. HMR_3967, EC 2.7.4.14
   CDP + GDP <-> CMP + GTP  (cytosol)
   Genes: CMPK1

5. HMR_3999, EC 3.6.1.5
   ADP + H2O -> AMP + Pi  (compartment s)
   Genes: ENTPD1 or ENTPD3 or ENTPD8

6. HMR_4024, EC 2.7.4.14, 2.7.4.25
   ADP + CDP <-> ATP + CMP  (cytosol)
   Genes: CMPK1

7. HMR_4026, EC 2.7.4.14
   ADP + CDP <-> ATP + CMP  (mitochondrion)
   Genes: CMPK2

8. HMR_4054, EC 2.7.1.21
   ATP + thymidine -> ADP + dTMP  (cytosol)
   Genes: TK1

9. HMR_4061, EC 3.6.1.39, 3.6.1.5
   H2O + UTP -> Pi + UDP  (compartment s)
   Genes: ENTPD1 or ENTPD3 or ENTPD8

10. HMR_4083
   adenosine + ATP -> ADP + AMP  (mitochondrion)

11. HMR_4136, EC 3.6.5.1, 3.6.5.2, 3.6.5.3, 3.6.5.4, 3.6.5.5, 3.6.5.6
   GTP + H2O -> GDP + Pi  (compartment s)
   Genes: ENTPD2 or DNM2 or DNM1L or DNM1 or ENTPD1 or ENTPD3 or CANT1 or ENTPD5 or ENTPD8 or ENTPD4 or ENTPD6 or DNM3 or EEF1A2 or EFL1 or EEF1A1 or GFM2 or EEF2 or GFM1 or TUFM

12. HMR_4180, EC 2.7.1.48
   ATP + cytidine -> ADP + CMP  (cytosol)
   Genes: UCK1 or UCK2 or UCKL1

13. HMR_4185, EC 2.7.7.4
   ATP + sulfate -> adenylyl sulfate + PPi  (cytosol)
   Genes: PAPSS1 or PAPSS2

14. HMR_4186, EC 2.7.1.25
   adenylyl sulfate + ATP -> ADP + PAPS  (cytosol)
   Genes: PAPSS1 or PAPSS2

15. HMR_4342, EC 3.6.1.5, 3.6.1.6
   H2O + IDP -> IMP + Pi  (compartment s)
   Genes: ENTPD2 or ENTPD1 or ENTPD3 or CANT1 or ENTPD5 or ENTPD8 or ENTPD4 or ENTPD6

16. HMR_4344, EC 1.3.1.1
   5,6-Dihydrouracil + NAD+ -> H+ + NADH + uracil  (cytosol)

17. HMR_4680, EC 2.4.2.3
   2-deoxy-D-ribose-1-phosphate + uracil <-> deoxyuridine + Pi  (cytosol)
   Genes: UPP2 or UPP1

18. HMR_4641, EC 2.7.1.21
   ATP + deoxyuridine -> ADP + dUMP  (cytosol)
   Genes: TK1

19. HMR_4483, EC 2.7.1.21
   ATP + thymidine -> ADP + dTMP  (mitochondrion)
   Genes: TK2

20. HMR_4516, EC 3.6.1.12
   dCDP + H2O -> dCMP + Pi  (cytosol)
   Genes: DCTPP1

21. HMR_4507, EC 3.5.4.12
   dCMP + H2O -> dUMP + NH3  (cytosol)
   Genes: DCTD

22. HMR_8450, EC 2.7.4.14
   dCDP + dGDP <-> dCMP + dGTP  (cytosol)
   Genes: CMPK1

23. HMR_8452, EC 2.7.4.14
   2 dCDP <-> dCMP + dCTP  (cytosol)
   Genes: CMPK1

24. HMR_8454, EC 2.7.4.14
   dADP + dCDP <-> dATP + dCMP  (cytosol)
   Genes: CMPK1

25. HMR_7160, EC 2.7.7.7
   0.3 dATP + 0.2 dCTP + 0.2 dGTP + 0.3 dTTP -> DNA + PPi  (cytosol)
   Genes: REV3L or POLA2 or POLQ or POLD1 or POLB or POLD3 or POLE2 or POLI or POLA1 or POLD2 or RFC5 or TENT4A or POLE4 or POLK or POLM or POLN or MYBBP1A or POLG or POLE3 or POLL or POLH or POLD4 or POLE or POLG2

26. HMR_7163, EC 3.1.11.2
   DNA + H2O -> 0.3 dAMP + 0.2 dCMP + 0.2 dGMP + 0.3 dTMP  (cytosol)
   Genes: RAD1 or RAD9A or TREX2 or TREX1

27. HMR_7802, EC 2.7.4.3
   2 dADP <-> dAMP + dATP  (cytosol)
   Genes: AK5

28. HMR_7869, EC 2.7.4.14
   dADP + UDP <-> dATP + UMP  (cytosol)
   Genes: CMPK1

29. HMR_8469, EC 2.7.4.14
   CDP + dADP <-> CMP + dATP  (cytosol)
   Genes: CMPK1

30. HMR_7863, EC 2.7.4.14
   CDP + UDP <-> CTP + UMP  (cytosol)
   Genes: CMPK1

31. HMR_7161, EC 2.7.7.6, 2.7.7.19, 2.7.7.52
   0.18 ATP + 0.3 CTP + 0.34 GTP + 0.18 UTP -> PPi + RNA  (cytosol)
   Genes: POLR2J or POLR3B or RIPOR1 or POLR2B or POLR3E or POLR1H or POLR1A or TUT7 or PAPOLA or POLR2E or POLRMT or POLR2F or POLR2C or POLR2I or MTPAP or POLR3G or PAPOLG or POLR3GL or POLR1B or POLR3F or TUT4 or POLR1E or POLR2D or POLR2K or POLR3A or TUT1 or POLR3K or POLR2H or TENT2 or POLR2G or POLR3D or POLR1C or REG3A or POLR2L or NQO1 or ENSG00000181222 or POLR3C or ENSG00000186184 or PAPOLB

32. HMR_7164, EC 3.1.11.2
   H2O + RNA -> 0.18 AMP + 0.3 CMP + 0.34 GMP + 0.18 UMP  (cytosol)
   Genes: RAD1 or RAD9A or TREX2 or TREX1

33. HMR_7865, EC 2.7.4.14
   2 UDP <-> UMP + UTP  (cytosol)
   Genes: CMPK1

34. HMR_7867, EC 2.7.4.14
   GDP + UDP <-> GTP + UMP  (cytosol)
   Genes: CMPK1

35. HMR_7871, EC 2.7.4.14
   dCDP + UDP <-> dCTP + UMP  (cytosol)
   Genes: CMPK1

36. HMR_8471, EC 2.7.4.14
   CDP + dCDP <-> CMP + dCTP  (cytosol)
   Genes: CMPK1

37. HMR_7873, EC 2.7.4.14
   dGDP + UDP <-> dGTP + UMP  (cytosol)
   Genes: CMPK1

38. HMR_8448, EC 2.7.4.14
   CDP + dGDP <-> CMP + dGTP  (cytosol)
   Genes: CMPK1

39. HMR_8456, EC 2.7.4.14
   dCDP + UDP <-> dCMP + UTP  (cytosol)
   Genes: CMPK1

40. HMR_8461, EC 2.7.4.3
   dCDP + GDP <-> dCMP + GTP  (cytosol)
   Genes: AK5

41. HMR_8463, EC 2.7.4.14
   CDP + dCDP <-> CTP + dCMP  (cytosol)
   Genes: CMPK1

42. HMR_8465, EC 2.7.4.14
   2 CDP <-> CMP + CTP  (cytosol)
   Genes: CMPK1

43. HMR_8467, EC 2.7.4.14
   CDP + UDP <-> CMP + UTP  (cytosol)
   Genes: CMPK1

44. HMR_4601, EC 2.7.1.113
   ATP + deoxyguanosine -> ADP + dGMP  (mitochondrion)
   Genes: DGUOK

45. HMR_8481
   dADP + dGDP <-> dATP + dGMP  (mitochondrion)

46. HMR_4633, EC 2.7.1.76
   ATP + deoxyadenosine -> ADP + dAMP  (cytosol)
   Genes: ADA

47. HMR_4806, EC 2.1.2.2
   10-formyl-THF + GAR -> N-formyl-GAR + THF  (cytosol)
   Genes: GART

48. HMR_5394, EC 3.5.4.15
   guanosine + H2O -> NH3 + xanthosine  (cytosol)

49. HMR_7162, EC 2.7.7.8
   0.18 ADP + 0.3 CDP + 0.34 GDP + 0.18 UDP -> Pi + RNA  (cytosol)
   Genes: PNPT1

50. HMR_7713, EC 3.1.3.5
   AMP + H2O -> adenosine + Pi  (compartment l)
   Genes: NT5E

51. HMR_7716, EC 3.1.3.5
   H2O + UMP -> Pi + uridine  (compartment l)
   Genes: NT5E

52. HMR_7721, EC 3.1.3.5
   CMP + H2O -> cytidine + Pi  (compartment l)
   Genes: NT5E

53. HMR_7725, EC 3.1.3.-
   dTMP + H2O -> Pi + thymidine  (compartment l)
   Genes: NT5C

54. HMR_7728, EC 3.1.3.5
   GMP + H2O -> guanosine + Pi  (compartment l)
   Genes: NT5E

55. HMR_7800, EC 2.7.4.3
   ADP + GDP <-> AMP + GTP  (cytosol)
   Genes: AK5

56. HMR_7801, EC 2.7.4.10
   ADP + GDP <-> AMP + GTP  (mitochondrion)
   Genes: AK3

57. HMR_7866, EC 2.7.4.14
   2 UDP <-> UMP + UTP  (nucleus)
   Genes: CMPK1

58. HMR_7864, EC 2.7.4.14
   CDP + UDP <-> CTP + UMP  (nucleus)
   Genes: CMPK1

59. HMR_7885, EC 2.7.4.6
   ADP + CTP <-> ATP + CDP  (nucleus)
   Genes: NME1-NME2 or NME1

60. HMR_8449, EC 2.7.4.14
   CDP + dGDP <-> CMP + dGTP  (nucleus)
   Genes: CMPK1

61. HMR_7874, EC 2.7.4.14
   dGDP + UDP <-> dGTP + UMP  (nucleus)
   Genes: CMPK1

62. HMR_7888, EC 2.7.4.6
   ADP + dGTP <-> ATP + dGDP  (nucleus)
   Genes: NME1-NME2 or NME1

63. HMR_8451, EC 2.7.4.14
   dCDP + dGDP <-> dCMP + dGTP  (nucleus)
   Genes: CMPK1

64. HMR_8453, EC 2.7.4.14
   2 dCDP <-> dCMP + dCTP  (nucleus)
   Genes: CMPK1

65. HMR_8455, EC 2.7.4.14
   dADP + dCDP <-> dATP + dCMP  (nucleus)
   Genes: CMPK1

66. HMR_7870, EC 2.7.4.14
   dADP + UDP <-> dATP + UMP  (nucleus)
   Genes: CMPK1

67. HMR_7892, EC 2.7.4.6
   ADP + dATP <-> ATP + dADP  (nucleus)
   Genes: NME1-NME2 or NME1

68. HMR_8470, EC 2.7.4.14
   CDP + dADP <-> CMP + dATP  (nucleus)
   Genes: CMPK1

69. HMR_7868, EC 2.7.4.14
   GDP + UDP <-> GTP + UMP  (nucleus)
   Genes: CMPK1

70. HMR_7872, EC 2.7.4.14
   dCDP + UDP <-> dCTP + UMP  (nucleus)
   Genes: CMPK1

71. HMR_7891, EC 2.7.4.6
   ADP + dCTP <-> ATP + dCDP  (nucleus)
   Genes: NME1-NME2 or NME1

72. HMR_8457, EC 2.7.4.14
   dCDP + UDP <-> dCMP + UTP  (nucleus)
   Genes: CMPK1

73. HMR_8459, EC 2.7.4.14
   ADP + dCDP <-> ATP + dCMP  (nucleus)
   Genes: CMPK1

74. HMR_8460, EC 2.7.4.14
   CDP + dCDP <-> CTP + dCMP  (nucleus)
   Genes: CMPK1

75. HMR_8466, EC 2.7.4.14
   2 CDP <-> CMP + CTP  (nucleus)
   Genes: CMPK1

76. HMR_8462, EC 2.7.4.14
   dCDP + GDP <-> dCMP + GTP  (nucleus)
   Genes: CMPK1

77. HMR_8478, EC 2.7.1.74
   ADP + dCMP <-> ATP + deoxycytidine  (nucleus)
   Genes: DCK

78. HMR_8479, EC 2.7.1.74
   dCMP + UDP <-> deoxycytidine + UTP  (nucleus)
   Genes: DCK

79. HMR_8480, EC 3.5.4.5
   deoxycytidine + H2O -> deoxyuridine + NH3  (nucleus)
   Genes: AICDA

80. HMR_7884, EC 2.7.4.6
   ADP + UTP <-> ATP + UDP  (nucleus)
   Genes: NME1-NME2 or NME1

81. HMR_8468, EC 2.7.4.14
   CDP + UDP <-> CMP + UTP  (nucleus)
   Genes: CMPK1

82. HMR_8472, EC 2.7.4.14
   CDP + dCDP <-> CMP + dCTP  (nucleus)
   Genes: CMPK1

83. HMR_7876, EC 2.7.4.14
   ADP + UDP <-> ATP + UMP  (nucleus)
   Genes: CMPK1

84. HMR_8458, EC 2.7.4.14
   ADP + CDP <-> ATP + CMP  (nucleus)
   Genes: CMPK1

85. HMR_8464, EC 2.7.4.14
   CDP + GDP <-> CMP + GTP  (nucleus)
   Genes: CMPK1

86. HMR_7875, EC 2.7.4.14
   ADP + UDP <-> ATP + UMP  (mitochondrion)
   Genes: CMPK2

87. HMR_7717
   H2O + UMP -> Pi + uridine  (mitochondrion)
   Genes: NT5M

88. HMR_7878, EC 2.7.4.6
   ADP + dITP <-> ATP + dIDP  (cytosol)
   Genes: NME1-NME2 or NME3 or NME4 or NME5 or ENSG00000123009 or NME7 or NME6 or NME1 or NME2

89. HMR_7879, EC 3.6.1.19
   dITP + H+ + H2O -> dIMP + PPi  (cytosol)
   Genes: ITPA

90. HMR_7880, EC 3.1.3.-
   dIMP + H2O -> deoxyinosine + H+ + Pi  (cytosol)
   Genes: NT5C

91. HMR_7881, EC 2.7.4.6
   ADP + dITP <-> ATP + dIDP  (nucleus)
   Genes: NME1-NME2 or NME1

92. HMR_7882, EC 2.7.4.6
   ADP + GTP <-> ATP + GDP  (nucleus)
   Genes: NME1-NME2 or NME1

93. HMR_7883, EC 2.7.4.6
   ADP + UTP <-> ATP + UDP  (mitochondrion)
   Genes: NME4

94. HMR_7886, EC 2.7.4.6
   ADP + dTTP <-> ATP + dTDP  (mitochondrion)
   Genes: NME4

95. HMR_7887, EC 2.7.4.6
   ADP + dTTP <-> ATP + dTDP  (nucleus)
   Genes: NME1-NME2 or NME1

96. HMR_7889, EC 2.7.4.6
   ADP + dUTP <-> ATP + dUDP  (nucleus)
   Genes: NME1-NME2 or NME1

97. HMR_7890, EC 2.7.4.6
   ADP + dCTP <-> ATP + dCDP  (mitochondrion)
   Genes: NME4

98. HMR_7893, EC 2.7.4.6
   ADP + ITP <-> ATP + IDP  (nucleus)
   Genes: NME1-NME2 or NME1

99. HMR_7894, EC 2.7.4.6
   ADP + dITP <-> ATP + dIDP  (mitochondrion)
   Genes: NME4

100. HMR_7895, EC 2.7.4.6
   ADP + ITP <-> ATP + IDP  (mitochondrion)
   Genes: NME4

101. HMR_8083, EC 3.1.4.35
   cGMP + H2O -> GMP  (nucleus)
   Genes: PDE4A or PDE8A or PDE6C or PDE4C or ENSG00000112541 or PDE8B or PDE4D or PDE1A or PDE1B or PDE11A or PDE6A or PDE6B or IL18BP or PDE5A or PDE6H or PDE3B or PDE1C or PDE6D or PDE9A or PDE7B or PDE3A or PDE4B or PDE6G or PDE2A or PDE7A

102. HMR_8085, EC 3.1.4.17
   cGMP + H2O -> GMP  (Golgi apparatus)
   Genes: PDE4A or PDE8A or PDE6C or PDE4C or ENSG00000112541 or PDE8B or PDE4D or PDE1A or PDE1B or PDE11A or PDE6A or PDE6B or IL18BP or PDE5A or PDE6H or PDE3B or PDE1C or PDE6D or PDE9A or PDE7B or PDE3A or PDE4B or PDE6G or PDE2A or PDE7A

103. HMR_8087, EC 3.1.4.17
   cAMP + H2O -> AMP  (Golgi apparatus)
   Genes: PDE4A or PDE8A or PDE6C or PDE4C or ENSG00000112541 or PDE8B or PDE4D or PDE1A or PDE1B or PDE11A or PDE6A or PDE6B or IL18BP or PDE5A or PDE6H or PDE3B or PDE1C or PDE6D or PDE9A or PDE7B or PDE3A or PDE4B or PDE6G or PDE2A or PDE7A

104. HMR_8443, EC 3.6.1.13
   ADP-glucose + H2O -> AMP + glucose-1-phosphate  (cytosol)
   Genes: NUDT5 or NUDT9 or ADPRM

105. HMR_8444, EC 3.6.1.13
   ADP-mannose + H2O -> AMP + mannose-1-phosphate  (cytosol)
   Genes: NUDT5 or NUDT9 or ADPRM

106. HMR_8445
   ATP + cytidine -> ADP + CMP  (mitochondrion)

107. HMR_8446, EC 3.5.4.5
   cytidine + H2O -> NH3 + uridine  (nucleus)
   Genes: AICDA

108. HMR_8473, EC 3.5.4.4
   deoxyadenosine + H2O -> deoxyinosine + NH3  (compartment s)
   Genes: ADA

109. HMR_8474, EC 3.6.1.5, 3.6.1.6, 3.6.1.42
   ATP + 2 H2O -> AMP + 2 Pi  (compartment s)
   Genes: ENTPD2 or ENTPD1 or ENTPD3 or CANT1 or ENTPD5 or ENTPD8 or ENTPD4 or ENTPD6

110. HMR_8477
   ADP + dCMP <-> ATP + deoxycytidine  (mitochondrion)

111. HMR_8482, EC 1.8.1.9
   H+ + NADPH + oxidized thioredoxin -> NADP+ + thioredoxin  (mitochondrion)
   Genes: TXNRD2 or TXNRD3 or TXNRD1

112. HMR_8483, EC 3.6.1.23
   dUTP + H2O -> dUMP + PPi  (nucleus)
   Genes: DUT

113. HMR_8484
   ATP + inosine -> ADP + IMP  (mitochondrion)

114. HMR_8485, EC 3.6.1.6
   H2O + UDP -> Pi + UMP  (Golgi apparatus)
   Genes: CANT1 or ENTPD4 or ENTPD6

115. HMR_8486, EC 2.4.2.1
   adenosine + Pi <-> adenine + ribose-1-phosphate  (cytosol)
   Genes: PNP

116. HMR_8487, EC 3.1.3.5
   H2O + UMP -> Pi + uridine  (compartment s)
   Genes: NT5E or NT5C3A

117. HMR_8488, EC 3.6.1.19
   H2O + XTP -> PPi + xanthosine-5-phosphate  (cytosol)
   Genes: ITPA

118. HMR_8489, EC 3.6.1.19
   H2O + ITP -> IMP + PPi  (cytosol)
   Genes: ITPA

119. HMR_8493, EC 3.1.3.2
   dCMP + H2O -> deoxycytidine + Pi  (compartment l)
   Genes: ACP2

120. HMR_8494, EC 3.1.3.2
   dAMP + H2O -> deoxyadenosine + Pi  (compartment l)
   Genes: ACP2

121. HMR_8495, EC 3.1.3.2
   dGMP + H2O -> deoxyguanosine + Pi  (compartment l)
   Genes: ACP2

122. HMR_4640, EC 2.7.4.4, 2.7.4.9
   ATP + dUMP -> ADP + dUDP  (mitochondrion)
   Genes: DTYMK

123. HMR_6625, EC 2.7.1.21
   ATP + deoxyuridine -> ADP + dUMP  (mitochondrion)
   Genes: TK2

124. HMR_6626, EC 3.1.3.-
   dUMP + H2O -> deoxyuridine + Pi  (mitochondrion)
   Genes: NT5C or NT5M